Terpenoid backbone biosynthesis in Staphylococcus aureus M1062
Subsystem of AGORA2 Staphylococcus aureus M1062, a genome-scale metabolic model of Staphylococcus aureus M1062, version 2.01. It holds 8 reactions and 5 genes.

1. 1-deoxy-D-xylulose 5-phosphate synthase (DXPS), EC 4.1.3.37
   Glyceraldehyde 3-phosphate + H+ + Pyruvate → CO2 + 1-deoxy-D-xylulose 5-phosphate  (cytosol)

2. geranylgeranyltranstransferase (GGTT), EC 2.5.1.81
   2-trans,6-trans,10-trans-geranylgeranyl diphosphate(3-) + Isopentenyl diphosphate → all-trans-Pentaprenyl diphosphate + Diphosphate  (cytosol)
   Genes: WUY_RS10740 or WUY_RS10750

3. trans-pentaprenyltranstransferase (PPTT), EC 2.5.1.90
   Isopentenyl diphosphate + all-trans-Pentaprenyl diphosphate → all-trans-Hexaprenyl diphosphate + Diphosphate  (cytosol)
   Genes: WUY_RS10740 or WUY_RS10750

4. trans-hexaprenyltranstransferase (HEXTT), EC 2.5.1.30
   all-trans-Hexaprenyl diphosphate + Isopentenyl diphosphate → all-trans-Heptaprenyl diphosphate + Diphosphate  (cytosol)
   Genes: WUY_RS10740 and WUY_RS10750

5. all-trans-Heptaprenyltransferase (HETT), EC 2.5.1.90
   all-trans-Heptaprenyl diphosphate + Isopentenyl diphosphate → all-trans-Octaprenyl diphosphate + Diphosphate  (cytosol)

6. 2-C-methyl-D-erythritol 4-phosphate cytidylyltransferase (MEPCT), EC 2.7.7.60
   2-C-methyl-D-erythritol 4-phosphate + CTP + H+ → 4-(cytidine 5-diphospho)-2-C-methyl-D-erythritol + Diphosphate  (cytosol)
   Genes: WUY_RS05015 or WUY_RS05035

7. 4-(cytidine 5-diphospho)-2-C-methyl-D-erythritol kinase (CDPMEK), EC 2.7.1.148
   4-(cytidine 5-diphospho)-2-C-methyl-D-erythritol + ATP → 2-phospho-4-(cytidine 5-diphospho)-2-C-methyl-D-erythritol + ADP + H+  (cytosol)
   Genes: WUY_RS06100

8. prenyl transferase (PREN), EC 2.5.1.30
   Farnesyl diphosphate + 4 Isopentenyl diphosphate → all-trans-Heptaprenyl diphosphate + 4 Diphosphate  (cytosol)